Cardiolipin Biosynthesis CL(a-13:0/i-15:0/i-19:0/i-12:0) (SMP0046462, PW047368)

Organism: Homo sapiens
Category: Disease

Summary:
Cardiolipin (CL) is an important component of the inner mitochondrial membrane where it constitutes about 20% of the total lipid composition. It is essential for the optimal function of numerous enzymes that are involved in mitochondrial energy metabolism. (Wikipedia) Cardiolipin biosynthesis occurs mainly in the mitochondria, but there also exists an alternative synthesis route for CDP-diacylglycerol that takes place in the endoplasmic reticulum. This second route may supplement this pathway. All membrane-localized enzymes are coloured dark green in the image. First, dihydroxyacetone phosphate (or glycerone phosphate) from glycolysis is used by the cytosolic enzyme glycerol-3-phosphate dehydrogenase [NAD(+)] to synthesize sn-glycerol 3-phosphate. Second, the mitochondrial outer membrane enzyme glycerol-3-phosphate acyltransferase esterifies an acyl-group to the sn-1 position of sn-glycerol 3-phosphate to form 1-acyl-sn-glycerol 3-phosphate (lysophosphatidic acid or LPA). Third, the enzyme 1-acyl-sn-glycerol-3-phosphate acyltransferase converts LPA into phosphatidic acid (PA or 1,2-diacyl-sn-glycerol 3-phosphate) by esterifying an acyl-group to the sn-2 position of the glycerol backbone. PA is then transferred to the inner mitochondrial membrane to continue cardiolipin synthesis. Fourth, magnesium-dependent phosphatidate cytidylyltransferase catalyzes the conversion of PA into CDP-diacylglycerol. Fifth, CDP-diacylglycerol--glycerol-3-phosphate 3-phosphatidyltransferase synthesizes phosphatidylglycerophosphate (PGP). Sixth, phosphatidylglycerophosphatase and protein-tyrosine phosphatase dephosphorylates PGP to form phosphatidylglycerol (PG). Last, cardiolipin synthase catalyzes the synthesis of cardiolipin by transferring a phosphatidyl group from a second CDP-diacylglycerol to PG. It requires a divalent metal cation cofactor. Newly synthesized cardiolipins undergo remodeling, a process carried out by the enzyme tafazzin. A mutated tafazzin gene disrupts this post-synthetic remodeling and causes Barth syndrome (BTHS), an X-linked human disease (PMID: 16973164). BTHS patients seem to lack acyl specificity and consequently, many potential cardiolipin species can exist (PMID: 16226238).

Steps:
1. NADH + Dihydroxyacetone phosphate + Hydrogen Ion => NAD + Glycerol 3-phosphate; catalysed by Glycerol-3-phosphate dehydrogenase [NAD(+)], cytoplasmic (GPD1)
2. Anteisotridecanoyl-CoA + Glycerol 3-phosphate => Coenzyme A + LPA(a-13:0/0:0); catalysed by Glycerol-3-phosphate acyltransferase 1, mitochondrial (GPAM)
3. Isopentadecanoyl-CoA + LPA(a-13:0/0:0) => Coenzyme A + PA(a-13:0/i-15:0); catalysed by 1-acyl-sn-glycerol-3-phosphate acyltransferase epsilon (AGPAT5)
4. Cytidine triphosphate + PA(a-13:0/i-15:0) => CDP-DG(a-13:0/i-15:0) + Pyrophosphate; catalysed by Phosphatidate cytidylyltransferase 2 (CDS2); EC 2.7.7.41
5. CDP-DG(a-13:0/i-15:0) + Glycerol 3-phosphate => Cytidine monophosphate + PGP(a-13:0/i-15:0); catalysed by CDP-diacylglycerol--glycerol-3-phosphate 3-phosphatidyltransferase, mitochondrial (PGS1); EC 2.7.8.5
6. Water + PGP(a-13:0/i-15:0) => PG(a-13:0/i-15:0) + Phosphate; catalysed by Phosphatidylglycerophosphatase and protein-tyrosine phosphatase 1 (PTPMT1)
7. PG(a-13:0/i-15:0) + CDP-DG(i-19:0/i-12:0) => Cytidine monophosphate + CL(a-13:0/i-15:0/i-19:0/i-12:0); catalysed by Cardiolipin synthase (CRLS1)

Linked pathways:
Glycolysis via Dihydroxyacetone phosphate

Proteins:
Phosphatidate cytidylyltransferase 2 (CDS2, O95674); Cardiolipin synthase (CRLS1, Q9UJA2); CDP-diacylglycerol--glycerol-3-phosphate 3-phosphatidyltransferase, mitochondrial (PGS1, Q32NB8); Glycerol-3-phosphate acyltransferase 1, mitochondrial (GPAM, Q9HCL2); Glycerol-3-phosphate dehydrogenase [NAD(+)], cytoplasmic (GPD1, P21695); Phosphatidylglycerophosphatase and protein-tyrosine phosphatase 1 (PTPMT1, Q8WUK0); 1-acyl-sn-glycerol-3-phosphate acyltransferase epsilon (AGPAT5, Q9NUQ2)

Metabolites:
Anteisotridecanoyl-CoA; CDP-DG(a-13:0/i-15:0); CDP-DG(i-19:0/i-12:0); CL(a-13:0/i-15:0/i-19:0/i-12:0); Coenzyme A; Cytidine monophosphate; Cytidine triphosphate; Dihydroxyacetone phosphate; Glycerol 3-phosphate; Hydrogen Ion; Isopentadecanoyl-CoA; LPA(a-13:0/0:0); NAD; NADH; PA(a-13:0/i-15:0); PG(a-13:0/i-15:0); PGP(a-13:0/i-15:0); Phosphate; Pyrophosphate; Water

References:
PMID 16678169, PMID 21173190, PMID 22409430, PMID 18238778, PMID 16460752, PMID 24549054, PMID 7772607, PMID 14702039, PMID 17974005